A KEGG organism pathway
Organism: Rhodococcus sp. DMU1 (Prokaryotes > Bacteria > Actinomycetota > Rhodococcus)
Projected from a reference pathway through KEGG orthologs, so not all of it need apply to this organism.
Only part of this genome's gene assignments is listed here.

Genes:
* ligA (HFP48_16980): DNA ligase (NAD+) [K01972; EC 6.5.1.2]
* dnaE (HFP48_15795): DNA polymerase III subunit alpha [K02337; EC 2.7.7.7]
* dnaN (HFP48_00010): DNA polymerase III subunit beta [K02338; EC 2.7.7.7]

The pathway described above: Mismatch repair - Rhodococcus sp. DMU1
KEGG pathway rhdm03430
Class: Genetic Information Processing > Replication and repair

DNA mismatch repair (MMR) is a highly conserved biological pathway that plays a key role in maintaining genomic stability. MMR corrects DNA mismatches generated during DNA replication, thereby preventing mutations from becoming permanent in dividing cells. MMR also suppresses homologous recombination and was recently shown to play a role in DNA damage signaling. Defects in MMR are associated with genome-wide instability, predisposition to certain types of cancer including HNPCC, resistance to certain chemotherapeutic agents, and abnormalities in meiosis and sterility in mammalian systems. The Escherichia coli MMR pathway has been extensively studied and is well characterized. In E. coli, the mismatch-activated MutS-MutL-ATP complex licenses MutH to incise the nearest unmethylated GATC sequence. UvrD and an exonuclease generate a gap. This gap is filled by pol III and DNA ligase. The GATC sites are then methylated by Dam. Several human MMR proteins have been identified based on their homology to E. coli MMR proteins. These include human homologs of MutS and MutL. Although E. coli MutS and MutL proteins are homodimers, human MutS and MutL homologs are heterodimers. The role of hemimethylated dGATC sites as a signal for strand discrimination is not conserved from E. coli to human. Human MMR is presumed to be nick-directed in vivo, and is thought to discriminate daughter and template strands using a strand-specific nick.
